# Cardiolipin Biosynthesis CL(15:0/i-18:0/21:0/21:0) (SMP0205345)

Organism: Homo sapiens
Category: Metabolic

## Summary
Cardiolipin (CL) is an important component of the inner mitochondrial membrane where it constitutes about 20% of the total lipid composition. It is essential for the optimal function of numerous enzymes that are involved in mitochondrial energy metabolism (Wikipedia). Cardiolipin biosynthesis occurs mainly in the mitochondria, but there also exists an alternative synthesis route for CDP-diacylglycerol that takes place in the endoplasmic reticulum. This second route may supplement this pathway. All membrane-localized enzymes are coloured dark green in the image. First, dihydroxyacetone phosphate (or glycerone phosphate) from glycolysis is used by the cytosolic enzyme glycerol-3-phosphate dehydrogenase [NAD(+)] to synthesize sn-glycerol 3-phosphate. Second, the mitochondrial outer membrane enzyme glycerol-3-phosphate acyltransferase esterifies an acyl-group to the sn-1 position of sn-glycerol 3-phosphate to form 1-acyl-sn-glycerol 3-phosphate (lysophosphatidic acid or LPA). Third, the enzyme 1-acyl-sn-glycerol-3-phosphate acyltransferase converts LPA into phosphatidic acid (PA or 1,2-diacyl-sn-glycerol 3-phosphate) by esterifying an acyl-group to the sn-2 position of the glycerol backbone. PA is then transferred to the inner mitochondrial membrane to continue cardiolipin synthesis. Fourth, magnesium-dependent phosphatidate cytidylyltransferase catalyzes the conversion of PA into CDP-diacylglycerol. Fifth, CDP-diacylglycerol--glycerol-3-phosphate 3-phosphatidyltransferase synthesizes phosphatidylglycerophosphate (PGP). Sixth, phosphatidylglycerophosphatase and protein-tyrosine phosphatase dephosphorylates PGP to form phosphatidylglycerol (PG). Last, cardiolipin synthase catalyzes the synthesis of cardiolipin by transferring a phosphatidyl group from a second CDP-diacylglycerol to PG. It requires a divalent metal cation cofactor.

## References
PMID 16678169, PMID 21173190, PMID 22409430, PMID 16460752, PMID 24549054, PMID 7772607, PMID 14702039, PMID 17974005